blankName (JBiaggi/GECKO): Exchange and demand reactions
Organism: Yarrowia lipolytica CLIB122
4 reactions.

Boundary reactions, extracellular, leaves the system: D-mannitol; erythritol.

Boundary reactions, lipid particle, leaves the system: triglyceride.

Boundary reactions, cytoplasm, enters the system: prot_pool.